# De Novo Triacylglycerol Biosynthesis TG(24:0/22:5(4Z,7Z,10Z,13Z,16Z)/20:3(5Z,8Z,11Z)) (SMP0170314)

Organism: Rattus norvegicus
Category: Metabolite Pathway / Metabolic
Propagated by homology from SMP0020498

## Reactions among these elements
1. Dihydroxyacetone phosphate + NADH => Glycerol 3-phosphate + NAD; catalysed by Glycerol-3-phosphate dehydrogenase [NAD(+)], cytoplasmic
2. Tetracosanoyl-CoA   + Glycerol 3-phosphate => Coenzyme A + LysoPA(24:0/0:0); catalysed by Glycerol-3-phosphate acyltransferase (Gpat2)
3. LysoPA(24:0/0:0) + Osbondoyl-CoA => Coenzyme A + PA(24:0/22:5(4Z,7Z,10Z,13Z,16Z)); catalysed by 1-Acyl-sn-glycerol-3-phosphate acyltransferase
4. PA(24:0/22:5(4Z,7Z,10Z,13Z,16Z)) + Water => DG(24:0/22:5(4Z,7Z,10Z,13Z,16Z)/0:0) + Phosphate; catalysed by Phosphatidate phosphatase
5. DG(24:0/22:5(4Z,7Z,10Z,13Z,16Z)/0:0) + Meadoyl-CoA => TG(24:0/22:5(4Z,7Z,10Z,13Z,16Z)/20:3(5Z,8Z,11Z)) + Coenzyme A; catalysed by Diacylglycerol O-acyltransferase

## Proteins
Glycerol-3-phosphate dehydrogenase [NAD(+)], cytoplasmic (Gpd1, Q5I0F4)

## Metabolites
Coenzyme A; DG(24:0/22:5(4Z,7Z,10Z,13Z,16Z)/0:0); Dihydroxyacetone phosphate; Glycerol 3-phosphate; Hydrogen Ion; LysoPA(24:0/0:0); Meadoyl-CoA; NAD; NADH; Osbondoyl-CoA; PA(24:0/22:5(4Z,7Z,10Z,13Z,16Z)); Phosphate; Tetracosanoyl-CoA  ; TG(24:0/22:5(4Z,7Z,10Z,13Z,16Z)/20:3(5Z,8Z,11Z)); Water

## Summary
A triglyceride (TG, triacylglycerol, TAG, or triacylglyceride) is an ester derived from glycerol and three fatty acids. Triglycerides are the main constituents of body fat in humans and other animals, as well as vegetable fat. They are also present in the blood to enable the bidirectional transference of adipose fat and blood glucose from the liver, and are a major component of human skin oils. (Wikipedia) De novo biosynthesis of triglycerides is also known as the phosphatidic acid pathway, and it is mainly associated with the liver and adipose tissue. All membrane-localized enzymes are coloured dark green in the image. First, dihydroxyacetone phosphate (or glycerone phosphate) from glycolysis is used by the cytosolic enzyme glycerol-3-phosphate dehydrogenase [NAD(+)] to synthesize sn-glycerol 3-phosphate. Second, the mitochondrial outer membrane enzyme glycerol-3-phosphate acyltransferase esterifies an acyl-group to the sn-1 position of sn-glycerol 3-phosphate to form 1-acyl-sn-glycerol 3-phosphate (lysophosphatidic acid or LPA). The next three steps are localized to the endoplasmic reticulum membrane. The enzyme 1-acyl-sn-glycerol-3-phosphate acyltransferase converts LPA into phosphatidic acid (1,2-diacyl-sn-glycerol 3-phosphate) by esterifying an acyl-group to the sn-2 position of the glycerol backbone. Next, magnesium-dependent phosphatidate phosphatase catalyzes the conversion of phosphatidic acid into diacylglycerol. Last, the enzyme diacylglycerol O-acyltransferase synthesizes triacylglycerol from diacylglycerol and a fatty acyl-CoA.

## References
PMID 15057822, PMID 22673903